AGORA2 Enterococcus pallens DSM 15690: Pentose phosphate pathway
Organism: Enterococcus pallens DSM 15690
26 reactions and 68 genes.

1. Deoxyribokinase, EC 2.7.1.15
   ATP + 2-deoxy-D-ribose => 2-deoxy-D-ribose 5-phosphate(2-) + ADP + H+  (cytosol)
   Genes: RV10_RS08875 or RV10_RS13180 or RV10_RS19905 or RV10_RS09130

2. 2-Deoxy-D-ribose-5-phosphate acetaldehyde-lyase, EC 4.1.2.4
   2-deoxy-D-ribose 5-phosphate(2-) <=> Acetaldehyde + Glyceraldehyde 3-phosphate  (cytosol)
   Genes: RV10_RS09200 or RV10_RS14315 or RV10_RS03835 or RV10_RS07000

3. 2-dehydro-3-deoxy-D-gluconate-6-phosphate, EC 4.1.2.14
   2-Dehydro-3-deoxy-D-gluconate 6-phosphate <=> Glyceraldehyde 3-phosphate + Pyruvate  (cytosol)
   Genes: (RV10_RS04275 or RV10_RS01715 or RV10_RS17700 or RV10_RS07980 or RV10_RS23280 or RV10_RS20730) and (RV10_RS01715 or RV10_RS04275 or RV10_RS23280 or RV10_RS20730 or RV10_RS17700 or RV10_RS07980)

4. Transaldolase, EC 2.2.1.2
   Glyceraldehyde 3-phosphate + Sedoheptulose 7-phosphate <=> D-Erythrose 4-phosphate + D-Fructose 6-phosphate  (cytosol)
   Genes: RV10_RS02350 or RV10_RS23680 or RV10_RS01720 or RV10_RS03830

5. Sedoheptulose 1,7-bisphosphate D-glyceraldehyde-3-phosphate-lyase, EC 4.1.2.13
   Sedoheptulose 1,7-bisphosphate <=> Dihydroxyacetone phosphate + D-Erythrose 4-phosphate  (cytosol)
   Genes: RV10_RS03765 or RV10_RS08975 or RV10_RS15525 or RV10_RS06075 or RV10_RS16115 or RV10_RS07705 or RV10_RS13245 or RV10_RS02545 or RV10_RS03780 or RV10_RS02425 or RV10_RS14955

6. Transketolase, EC 2.2.1.1
   D-Erythrose 4-phosphate + D-xylulose 5-phosphate(2-) <=> D-Fructose 6-phosphate + Glyceraldehyde 3-phosphate  (cytosol)
   Genes: (RV10_RS08420 or RV10_RS03820 or RV10_RS03990 or RV10_RS10080) or (RV10_RS10550 or RV10_RS09365) or (RV10_RS10545 or RV10_RS09370)

7. Transketolase, EC 2.2.1.1
   alpha-D-Ribose 5-phosphate + D-xylulose 5-phosphate(2-) <=> Glyceraldehyde 3-phosphate + Sedoheptulose 7-phosphate  (cytosol)
   Genes: (RV10_RS03820 or RV10_RS08420 or RV10_RS03990 or RV10_RS10080) or (RV10_RS09365 or RV10_RS10550) or (RV10_RS10545 or RV10_RS09370)

8. ATPSedoheptulose 7-phosphate 1-phosphotransferase, EC 2.7.1.11
   ATP + Sedoheptulose 7-phosphate => ADP + H+ + Sedoheptulose 1,7-bisphosphate  (cytosol)
   Genes: RV10_RS18255

9. 2-Deoxy-D-Ribose 1-Phosphate 1, 5-Phosphomutase Ec:5.4.2.7
   2-Deoxy-D-ribose 1-phosphate <=> 2-deoxy-D-ribose 5-phosphate(2-)  (cytosol)
   Genes: RV10_RS14345 or RV10_RS17785

10. beta-D-Glucose-6-phosphateNADP+ 1-oxoreductase, EC 1.1.1.49
   beta-D-glucose 6-phosphate + NADP+ <=> 6-phospho-D-glucono-1,5-lactone + H+ + NADPH  (cytosol)
   Genes: RV10_RS00840

11. 6-Phosphogluconolactonase, EC 3.1.1.31
   6-phospho-D-glucono-1,5-lactone + H2O => 6-Phospho-D-gluconate + H+  (cytosol)
   Genes: RV10_RS07675

12. Phosphogluconate Dehydrogenase, EC 1.1.1.351, 1.1.1.44
   6-Phospho-D-gluconate + NADP+ => CO2 + NADPH + D-ribulose 5-phosphate(2-)  (cytosol)
   Genes: RV10_RS18275 or RV10_RS23235

13. Ribulose 5-Phosphate 3-Epimerase, EC 5.1.3.1
   D-ribulose 5-phosphate(2-) <=> D-xylulose 5-phosphate(2-)  (cytosol)
   Genes: RV10_RS13290 or RV10_RS10130 or RV10_RS02540 or RV10_RS11830 or RV10_RS09325 or RV10_RS17645 or RV10_RS13665 or RV10_RS10075 or RV10_RS14680

14. D-Xylulose 5-phosphate D-glyceraldehyde-3-phosphate-lyase, EC 4.1.2.22
   phosphate + D-xylulose 5-phosphate(2-) => Acetyl phosphate + Glyceraldehyde 3-phosphate + H2O  (cytosol)
   Genes: RV10_RS08955 or RV10_RS15695

15. Ribose-5-Phosphate Isomerase, EC 5.3.1.6
   alpha-D-Ribose 5-phosphate <=> D-ribulose 5-phosphate(2-)  (cytosol)
   Genes: RV10_RS21035 or (RV10_RS11825 or RV10_RS13185 or RV10_RS13190)

16. phosphogluconate dehydrogenase, NAD-dependent
   6-Phospho-D-gluconate + NAD+ => CO2 + NADH + D-ribulose 5-phosphate(2-)  (cytosol)
   Genes: RV10_RS23235 or RV10_RS18275

17. glucose 6-phosphate dehydrogenase
   D-Glucose 6-phosphate + NADP+ => 6-phospho-D-glucono-1,5-lactone + H+ + NADPH  (cytosol)
   Genes: RV10_RS00840

18. gluconokinase, EC 2.7.1.12
   ATP + D-gluconate => 6-Phospho-D-gluconate + ADP + H+  (cytosol)
   Genes: RV10_RS12270

19. beta-D-Glucose:NAD+ 1-oxoreductase, EC 1.1.1.47
   beta D-glucose + NAD+ <=> Gluconolactone + H+ + NADH  (cytosol)
   Genes: RV10_RS19260

20. beta-D-Glucose:NADP+ 1-oxoreductase, EC 1.1.1.47
   beta D-glucose + NADP+ <=> Gluconolactone + H+ + NADPH  (cytosol)
   Genes: RV10_RS19260

21. Phosphopentomutase, EC 5.4.2.-, 5.4.2.2, 5.4.2.7
   alpha-D-Ribose 1-phosphate <=> alpha-D-Ribose 5-phosphate  (cytosol)
   Genes: RV10_RS17785 or RV10_RS14345

22. Phosphoribosylpyrophosphate Synthetase, EC 2.7.6.1
   ATP + alpha-D-Ribose 5-phosphate <=> AMP + H+ + 5-Phospho-alpha-D-ribose 1-diphosphate  (cytosol)
   Genes: RV10_RS00065 or RV10_RS09520

23. Ribokinase, EC 2.7.1.15
   ATP + D-ribose => ADP + H+ + alpha-D-Ribose 5-phosphate  (cytosol)
   Genes: RV10_RS09130 or RV10_RS19905 or RV10_RS08875 or RV10_RS13180

24. D-Ribulokinase, EC 2.7.1.47
   ATP + D-ribulose => ADP + H+ + D-ribulose 5-phosphate(2-)  (cytosol)
   Genes: RV10_RS08495

25. L-ribulokinase (L-ribulose), EC 2.7.1.16
   ATP + L-Ribulose => ADP + H+ + L-Ribulose 5-phosphate  (cytosol)
   Genes: RV10_RS08495

26. Xylulokinase, EC 2.7.1.17
   ATP + D-xylulose => ADP + H+ + D-xylulose 5-phosphate(2-)  (cytosol)
   Genes: RV10_RS07740 or RV10_RS13145 or RV10_RS02470 or RV10_RS02450